SRR9275434.asm1 (Gibbons-Lab/2021_microbiome_course_data): Energy Metabolism
Organism: an organism or community that the file does not name
4 reactions and 3 genes.
The model file names no subsystems; reactions are grouped by the subsystem or pathway that their identifiers have in BiGG, VMH, KEGG or MetaCyc, so a group may be only a fragment of its pathway.

1. Cytochrome-c oxidase (2 protons translocated) periplasm (CYOO2pp), EC 1.9.3.1
   2 Ferrocytochrome C [cytosol] + 4 H+ [cytosol] + 0.5 O2 [cytosol] -> 2 Ferricytochrome c [cytosol] + H2O [cytosol] + 2 H+ [periplasm]
   MetaNetX MNXR138189

2. Cytochrome b Cytochrome c electron transfer (CYTBCYTC)
   Ferricytochrome c + Ferrocytochrome c C42H53FeN8O6S2 <-> Ferricytochrome b + Ferrocytochrome C  (cytosol)
   Genes: k141_129_64
   MetaNetX MNXR138199

3. Cytochrome b Menaquinone oxidoreductase (CYTBMQOR2pp)
   2 Ferricytochrome b [cytosol] + Menaquinol 8 [cytosol] -> 2 Ferrocytochrome c C42H53FeN8O6S2 [cytosol] + 2 H+ [periplasm] + Menaquinone 8 [cytosol]
   MetaNetX MNXR97034

4. Menaquinone:FAD oxidoreductase (FADMQOR)
   FADH2 + Menaquinone 8 -> FAD + Menaquinol 8  (cytosol)
   Genes: k141_105_59 or (k141_105_59 and k141_105_60)
   MetaNetX MNXR99213

Genes: k141_129_64, k141_105_59, k141_105_60